One subsystem of L_lactis_NZ9000 (DriesClose/Validation-PaRMMoSaHN), a genome-scale metabolic model of an organism or community that the file does not name: 7 reactions and 5 genes.

1. pyruvate:NAD+ 2-oxidoreductase (CoA-acetylating), EC 1.8.1.4, 1.6.4.3
   Pyruvate + NAD + CoA => CO2 + NADH + Acetyl-CoA  (cytosol)
   Genes: (KDHFCO_00395 and KDHFCO_00400) or KDHFCO_00385 or KDHFCO_00390 or KDHFCO_12095

2. glycine synthase, EC 1.8.1.4, 1.6.4.3
   NAD + Glycine + Tetrahydrofolate => CO2 + NADH + NH3 + 5-10-Methylenetetrahydrofolate  (cytosol)
   Genes: KDHFCO_00385 or KDHFCO_12095

3. Dihydrolipoamide:NAD+ oxidoreductase, EC 1.8.1.4, 1.6.4.3
   NAD + Dihydrolipoamide <=> H+ + NADH + Lipoamide  (cytosol)
   Genes: KDHFCO_00385 or KDHFCO_12095

4. 2-oxoadipate dehydrogenase complex, EC 1.8.1.4, 1.6.4.3
   H+ + NAD + CoA + 2-Oxoadipate => CO2 + NADH + Glutaryl-CoA  (cytosol)
   Genes: KDHFCO_00385 or KDHFCO_00390 or KDHFCO_12095

5. dihydrolipoylprotein:NAD+ oxidoreductase, EC 1.8.1.4, 1.6.4.3
   NAD + Dihydrolipolprotein <=> H+ + NADH + Lipoylprotein  (cytosol)
   Genes: KDHFCO_00385 or KDHFCO_12095

6. 2-Oxoglutarate dehydrogenase complex, EC 1.8.1.4, 1.6.4.3
   NAD + 2-Oxoglutarate + CoA => CO2 + NADH + Succinyl-CoA  (cytosol)
   Genes: KDHFCO_00385 or KDHFCO_00390 or KDHFCO_12095

7. enzyme N6-(dihydrolipoyl)lysine:NAD+ oxidoreductase, EC 1.8.1.4, 1.6.4.3
   NAD + Dihydrolipoamide-E <=> H+ + NADH + Enzyme N6-(lipoyl)lysine  (cytosol)
   Genes: KDHFCO_00385 or KDHFCO_12095

Subsystem: glycine biosynthesis II